Starch and sucrose metabolism in Homo sapiens
Subsystem of ecModel_batch (SysBioChalmers/EnzymeConstrained_humanModels), a genome-scale metabolic model of Homo sapiens. It holds 57 reactions and 17 genes.

- H2O [cytosol] + 2 NAD+ [cytosol] + UDP-glucose [cytosol] + 0.00012626 prot_O60701 [extracellular] => 3 H+ [cytosol] + 2 NADH [cytosol] + UDP-glucuronate [cytosol]. (No1), encoded by UGDH.
- H2O + trehalose + 2.3624e-05 prot_Q32M88 => 2 glucose in the extracellular. (No1), encoded by PGGHG.
- UDP-glucose => pmet_HMR_9727 in the cytosol. (arm), encoded by GYS1 or PPP1R3C or PPP1R3B.
- 1.0163e-06 prot_P13807 [extracellular] + pmet_HMR_9727 [cytosol] => UDP [cytosol] + glycogen [cytosol]. (No1), encoded by GYS1.
- pmet_HMR_9727 [cytosol] + 1.0163e-06 prot_Q9UQK1 [extracellular] => UDP [cytosol] + glycogen [cytosol]. (No2), encoded by PPP1R3C.
- pmet_HMR_9727 [cytosol] + 1.0163e-06 prot_Q86XI6 [extracellular] => UDP [cytosol] + glycogen [cytosol]. (No3), encoded by PPP1R3B.
- H2O [cytosol] + maltodecaose [cytosol] + 6.2704e-07 prot_P19961 [extracellular] => fructose [cytosol] + maltononaose [cytosol]. (No1), encoded by AMY2B.
- 2 H2O [cytosol] + maltononaose [cytosol] + 6.2704e-07 prot_P19961 [extracellular] => 2 fructose [cytosol] + maltoheptaose [cytosol]. (No1), encoded by AMY2B.
- H2O [cytosol] + maltoheptaose [cytosol] + 2.6455e-06 prot_P19961 [extracellular] => fructose [cytosol] + maltohexaose [cytosol]. (No1), encoded by AMY2B.
- H2O [cytosol] + maltohexaose [cytosol] + 6.2704e-07 prot_P19961 [extracellular] => fructose [cytosol] + maltopentaose [cytosol]. (No1), encoded by AMY2B.
- H2O [cytosol] + maltopentaose [cytosol] + 2.9332e-06 prot_P19961 [extracellular] => fructose [cytosol] + maltotetraose [cytosol]. (No1), encoded by AMY2B.
- H2O [cytosol] + maltotetraose [cytosol] + 6.2704e-07 prot_P19961 [extracellular] => fructose [cytosol] + maltotriose [cytosol]. (No1), encoded by AMY2B.
- H2O [cytosol] + maltotriose [cytosol] + 1.0443e-05 prot_Q8TET4 [extracellular] => glucose [cytosol] + maltose [cytosol]. (No1), encoded by GANC.
- H2O [cytosol] + maltose [cytosol] + 6.2704e-07 prot_P19961 [extracellular] => 2 fructose [cytosol]. (No1), encoded by AMY2B.
- H2O [cytosol] + maltose [cytosol] + 1.2626e-05 prot_Q8TET4 [extracellular] => 2 glucose [cytosol]. (No1), encoded by GANC.
- H2O [cytosol] + maltotriose [cytosol] + 0.00017361 prot_P19961 [extracellular] => fructose [cytosol] + maltose [cytosol]. (No1), encoded by AMY2B.
- H2O + maltodecaose + 6.2704e-07 prot_P19961 => glucose + maltononaose in the extracellular. (No1), encoded by AMY2B.
- 2 H2O + maltononaose + 6.2704e-07 prot_P19961 => 2 glucose + maltoheptaose in the extracellular. (No1), encoded by AMY2B.
- H2O + maltoheptaose + 2.6455e-06 prot_P19961 => glucose + maltohexaose in the extracellular. (No1), encoded by AMY2B.
- H2O + maltohexaose + 6.2704e-07 prot_P19961 => glucose + maltopentaose in the extracellular. (No1), encoded by AMY2B.
- H2O + maltopentaose + 2.9332e-06 prot_P19961 => glucose + maltotetraose in the extracellular. (No1), encoded by AMY2B.
- H2O + maltotetraose + 6.2704e-07 prot_P19961 => glucose + maltotriose in the extracellular. (No1), encoded by AMY2B.
- H2O + maltotriose + 0.00017361 prot_P19961 => glucose + maltose in the extracellular. (No1), encoded by AMY2B.
- H2O + maltose => pmet_HMR_3989 in the extracellular. (arm), encoded by GAA or GANC.
- pmet_HMR_3989 + 1.2626e-05 prot_P10253 => 2 glucose in the extracellular. (No1), encoded by GAA.
- pmet_HMR_3989 + 1.2626e-05 prot_Q8TET4 => 2 glucose in the extracellular. (No2), encoded by GANC.
- H2O [lysosome] + maltotriose [lysosome] + 1.0443e-05 prot_P10253 [extracellular] => glucose [lysosome] + maltose [lysosome]. (No1), encoded by GAA.
- H2O [lysosome] + maltose [lysosome] + 1.2626e-05 prot_P10253 [extracellular] => 2 glucose [lysosome]. (No1), encoded by GAA.
- 8 H2O + glycogenin G4G7 => pmet_AMY2e in the extracellular. Alpha-Amylase, Extracellular (Glygn2 -> Glygn4) (arm), encoded by SLC3A2 or AMY2B.
- pmet_AMY2e + 6.2704e-07 prot_P08195 => 8 glucose + Glycogen, Structure 4 (Glycogenin-1,6-{2[1,4-Glc], [1,4-Glc]}) in the extracellular. Alpha-Amylase, Extracellular (Glygn2 -> Glygn4) (No1), encoded by SLC3A2.
- 6.2704e-07 prot_P19961 + pmet_AMY2e => 8 glucose + Glycogen, Structure 4 (Glycogenin-1,6-{2[1,4-Glc], [1,4-Glc]}) in the extracellular. Alpha-Amylase, Extracellular (Glygn2 -> Glygn4) (No2), encoded by AMY2B.
- H2O [cytosol] + trehalose [cytosol] + 2.3624e-05 prot_Q32M88 [extracellular] => 2 glucose [cytosol]. Alpha, Alpha-Trehalase (No1), encoded by PGGHG.
- H2O + UDP-glucose + 9.8503e-07 prot_P22413 => 2 H+ + UMP + glucose-1-phosphate in the extracellular. UDPglucose Pyrophosphohydrolase (No1), encoded by ENPP1.
- glycogenin + 8 UDP-glucose => pmet_HMR_5395 in the cytosol. (arm), encoded by GYG2 or GYG1.
- pmet_HMR_5395 [cytosol] + 0.12143 prot_O15488 [extracellular] => glycogenin G8 [cytosol] + 8 UDP [cytosol]. (No1), encoded by GYG2.
- glycogenin G8 + 3 UDP-glucose => pmet_HMR_5396 in the cytosol. (arm), encoded by GYG2 or GYS1 or GYG1.
- 0.045537 prot_O15488 [extracellular] + pmet_HMR_5396 [cytosol] => glycogenin G11 [cytosol] + 3 UDP [cytosol]. (No1), encoded by GYG2.
- glycogenin G11 [cytosol] + 2.7778e-07 prot_Q04446 [extracellular] => glycogenin G4G7 [cytosol]. (No1), encoded by GBE1.
- glycogenin G4G7 + 3 Pi => pmet_HMR_5398 in the cytosol. (arm), encoded by PYGL or PYGB.
- pmet_HMR_5398 [cytosol] + 0.27778 prot_P06737 [extracellular] => 3 glucose-1-phosphate [cytosol] + glycogenin G4G4 [cytosol]. (No1), encoded by PYGL.
- 1,3-bisphospho-D-glycerate [cytosol] + glucose-1-phosphate [cytosol] + 2.3501e-07 prot_Q6PCE3 [extracellular] => 3-phospho-D-glycerate [cytosol] + glucose-1,6-bisphosphate [cytosol]. (No1), encoded by PGM2L1.
- glycogenin G4G4 [cytosol] + 1.0808e-07 prot_P35573 [extracellular] => glycogenin G7G1 [cytosol]. (No1), encoded by AGL.
- glycogenin G7G1 [cytosol] + H2O [cytosol] + 1.0808e-07 prot_P35573 [extracellular] => glucose [cytosol] + glycogenin G7 [cytosol]. (No1), encoded by AGL.
- glycogenin G7 + 7 Pi => pmet_HMR_5401 in the cytosol. (arm), encoded by PYGL or PYGB.
- 0.27778 prot_P06737 [extracellular] + pmet_HMR_5401 [cytosol] => 7 glucose-1-phosphate [cytosol] + glycogenin [cytosol]. (No1), encoded by PYGL.
- 0.27778 prot_P11216 [extracellular] + pmet_HMR_5401 [cytosol] => 7 glucose-1-phosphate [cytosol] + glycogenin [cytosol]. (No2), encoded by PYGB.
- glycogenin G7 + 7 H2O => pmet_GLPASE2 in the cytosol. Glycogen Phosphorylase (Amyls -> Glc-D) (arm), encoded by PYGL or PYGB.
- 0.27778 prot_P06737 [extracellular] + pmet_GLPASE2 [cytosol] => 7 glucose [cytosol] + Tyr-194 Of Apo-Glycogenin Protein (Primer For Glycogen Synthesis) [cytosol]. Glycogen Phosphorylase (Amyls -> Glc-D) (No1), encoded by PYGL.
- 8 UDP-glucose + Tyr-194 Of Apo-Glycogenin Protein (Primer For Glycogen Synthesis) => pmet_GGNG in the cytosol. Glycogenin Self-Glucosylation (arm), encoded by (GYS1 and GYG1) or (GYG2 and GYS1).
- 0.12143 prot_P46976 [extracellular] + 0.12143 prot_P13807 [extracellular] + pmet_GGNG [cytosol] => glycogenin [cytosol] + 8 H+ [cytosol] + 8 UDP [cytosol]. Glycogenin Self-Glucosylation (No1), encoded by GYS1 and GYG1.
- 0.12143 prot_O15488 [extracellular] + 0.12143 prot_P13807 [extracellular] + pmet_GGNG [cytosol] => glycogenin [cytosol] + 8 H+ [cytosol] + 8 UDP [cytosol]. Glycogenin Self-Glucosylation (No2), encoded by GYG2 and GYS1.
- 0.27778 prot_P11216 [extracellular] + pmet_GLPASE2 [cytosol] => 7 glucose [cytosol] + Tyr-194 Of Apo-Glycogenin Protein (Primer For Glycogen Synthesis) [cytosol]. Glycogen Phosphorylase (Amyls -> Glc-D) (No2), encoded by PYGB.
- glycogenin G4G4 [cytosol] + H2O [cytosol] + 1.0808e-07 prot_P35573 [extracellular] => glucose [cytosol] + glycogenin G7 [cytosol]. Glycogen Debranching Enzyme (No1), encoded by AGL.
- pmet_HMR_5398 [cytosol] + 0.27778 prot_P11216 [extracellular] => 3 glucose-1-phosphate [cytosol] + glycogenin G4G4 [cytosol]. (No2), encoded by PYGB.
- pmet_HMR_5396 [cytosol] + 1.0163e-06 prot_P13807 [extracellular] => glycogenin G11 [cytosol] + 3 UDP [cytosol]. (No2), encoded by GYS1.
- 0.045537 prot_P46976 [extracellular] + pmet_HMR_5396 [cytosol] => glycogenin G11 [cytosol] + 3 UDP [cytosol]. (No3), encoded by GYG1.
- pmet_HMR_5395 [cytosol] + 0.12143 prot_P46976 [extracellular] => glycogenin G8 [cytosol] + 8 UDP [cytosol]. (No2), encoded by GYG1.